A KEGG organism pathway
Organism: Candidatus Arthromitus sp. SFB-mouse-Yit (Prokaryotes > Bacteria > Clostridia > Neoarthromitus)
Projected from a reference pathway through KEGG orthologs, so not all of it need apply to this organism.

Genes:
  mutS (MOUSESFB_0712): DNA mismatch repair protein MutS [K03555]
  msh1 (MOUSESFB_0488): DNA mismatch repair MutS-like protein [K07456]
  mutL (MOUSESFB_0711): DNA mismatch repair protein MutL [K03572]
  pcrA (MOUSESFB_1005): ATP-dependent DNA helicase PcrA [K03657; EC 5.6.2.4]
  MOUSESFB_0138: ATP-dependent DNA helicase [K03657; EC 5.6.2.4]
  MOUSESFB_0509: helicase, UvrD/REP family [K03657; EC 5.6.2.4]
  xseA (MOUSESFB_0613): exodeoxyribonuclease VII large subunit [K03601; EC 3.1.11.6]
  xseB (MOUSESFB_0614): exodeoxyribonuclease VII small subunit [K03602; EC 3.1.11.6]
  recJ (MOUSESFB_0469): single-stranded-DNA-specific exonuclease RecJ [K07462; EC 3.1.-.-]
  MOUSESFB_0058: single-strand binding protein family [K03111]
  ssb (MOUSESFB_1407): single-strand binding protein [K03111]
  dnaE (MOUSESFB_0082): DNA polymerase III DnaE [K02337; EC 2.7.7.7]
  polC (MOUSESFB_0687): DNA polymerase III PolC [K03763; EC 2.7.7.7]
  dnaN (MOUSESFB_0002): DNA polymerase III, beta subunit [K02338; EC 2.7.7.7]
  dnaX (MOUSESFB_0032): putative DNA polymerase III subunits gamma and tau [K02343; EC 2.7.7.7]
  holA (MOUSESFB_0884): DNA polymerase III subunit delta [K02340; EC 2.7.7.7]
  holB (MOUSESFB_1333): DNA polymerase III subunit delta' [K02341; EC 2.7.7.7]
  MOUSESFB_1141: exonuclease [K02342; EC 2.7.7.7]
  ligA (MOUSESFB_1004): DNA ligase, NAD-dependent [K01972; EC 6.5.1.2]

This pathway is Mismatch repair - Candidatus Arthromitus sp. SFB-mouse-Yit.
KEGG pathway asm03430
Class: Genetic Information Processing > Replication and repair
